One subsystem of AGORA2 Helicobacter pylori SouthAfrica7, a genome-scale metabolic model of Helicobacter pylori SouthAfrica7, version 2.01: 4 reactions and 2 genes.
Reactions are grouped by the subsystem they have in other AGORA2 strains.

reaction | equation | compartment | EC | gene rule | PMID
Coniferyl aldehyde:NADP oxidoreductase | Coniferaldehyde + H2O + NADP+ ⇌ Ferulate + 2 H+ + NADPH | cytoplasm | - | HPSA_RS01190 or WP_000418398.1 | -
Coniferyl aldehyde:NAD oxidoreductase | Coniferaldehyde + H2O + NAD+ ⇌ Ferulate + 2 H+ + NADH | cytoplasm | - | WP_000418398.1 or HPSA_RS01190 | -
sinapoyl aldehyde:NADP oxidoreductase | H2O + NADP+ + Sinapaldehyde ⇌ 2 H+ + NADPH + Sinapate | cytoplasm | - | WP_000418398.1 or HPSA_RS01190 | -
sinapoyl aldehyde:NAD oxidoreductase | H2O + NAD+ + Sinapaldehyde ⇌ 2 H+ + NADH + Sinapate | cytoplasm | - | HPSA_RS01190 or WP_000418398.1 | -

Genes: HPSA_RS01190, WP_000418398.1

Subsystem: Phenylpropanoid biosynthesis